Novobiocin biosynthesis in Myxococcus xanthus (strain DK 1622)
Subsystem of Path2Models BMID000000140860, a genome-scale metabolic model of Myxococcus xanthus (strain DK 1622). It holds 2 reactions and 6 genes.
The model assigns no subsystems; reactions are grouped by the KEGG pathway of their KEGG reaction, so a group may be only a fragment of its pathway. Arrows are two-way because the pipeline did not curate directions.

1. L-tyrosine:2-oxoglutarate aminotransferase, EC 2.6.1.1, 2.6.1.5, 2.6.1.57, 2.6.1.9
   2-oxoglutarate + L-tyrosine zwitterion <=> 3-(4-hydroxyphenyl)pyruvate + L-glutamate  (intracellular)
   Genes: MXAN_RS02570 [MXAN_0531] or MXAN_RS16395 [MXAN_3386] or hisC [MXAN_4038] or MXAN_RS20530 [MXAN_4228]
   KEGG R00734

2. Prephenate:NAD+ oxidoreductase(decarboxylating), EC 1.3.1.12, 1.3.1.43, 1.3.1.52
   prephenate + NAD(+) <=> NADH(2-) + CO(2) + 3-(4-hydroxyphenyl)pyruvate  (intracellular)
   Genes: MXAN_RS28305 [MXAN_5840] or MetaCyc_GIWU_5797_MONOMER
   KEGG R01728